A KEGG organism pathway
Organism: Lactococcus lactis subsp. cremoris A76 (Prokaryotes > Bacteria > Bacilli > Lactococcus)
Genes are placed on KEGG's reference pathway by orthology. The organism may not use every step.

## Reaction sequence 1
Step 1: Chorismate <=> Isochorismate (R01717, EC 5.4.4.2). Catalysed by menaquinone-specific isochorismate synthase: llh_9205.
Step 2: Isochorismate => 2-Succinyl-5-enolpyruvyl-6-hydroxy-3-cyclohexene-1-carboxylate. Isochorismate + 2-Oxoglutarate <=> 2-Succinyl-5-enolpyruvyl-6-hydroxy-3-cyclohexene-1-carboxylate + CO2 (R08165, EC 2.2.1.9). Catalysed by 2-succinyl-5-enolpyruvyl-6-hydroxy-3-cyclohexene-1-carboxylate synthase: llh_9210.
Step 3: 2-Succinyl-5-enolpyruvyl-6-hydroxy-3-cyclohexene-1-carboxylate => (1R,6R)-6-Hydroxy-2-succinylcyclohexa-2,4-diene-1-carboxylate. 2-Succinyl-5-enolpyruvyl-6-hydroxy-3-cyclohexene-1-carboxylate <=> (1R,6R)-6-Hydroxy-2-succinylcyclohexa-2,4-diene-1-carboxylate + Pyruvate (R08166, EC 4.2.99.20). Catalysed by 2-succinyl-6-hydroxy-2,4-cyclohexadiene-1-carboxylate synthase: llh_9215.
Step 4: (1R,6R)-6-Hydroxy-2-succinylcyclohexa-2,4-diene-1-carboxylate => 2-Succinylbenzoate. 2-Succinylbenzoate + H2O <=> (1R,6R)-6-Hydroxy-2-succinylcyclohexa-2,4-diene-1-carboxylate (R04031, EC 4.2.1.113). Catalysed by o-succinylbenzoate synthase: llh_9235.
Step 5: 2-Succinylbenzoate => 2-Succinylbenzoyl-CoA. ATP + 2-Succinylbenzoate + CoA <=> AMP + Diphosphate + 2-Succinylbenzoyl-CoA (R04030, EC 6.2.1.26). Catalysed by o-succinylbenzoate---CoA ligase: llh_9230.
Step 6: 2-Succinylbenzoyl-CoA <=> 1,4-Dihydroxy-2-naphthoyl-CoA. 2-Succinylbenzoyl-CoA <=> 1,4-Dihydroxy-2-naphthoyl-CoA + H2O (R07263, EC 4.1.3.36). Catalysed by naphthoate synthase: llh_9220.
Step 7: 1,4-Dihydroxy-2-naphthoyl-CoA => 1,4-Dihydroxy-2-naphthoate. 1,4-Dihydroxy-2-naphthoyl-CoA + H2O <=> 1,4-Dihydroxy-2-naphthoate + CoA (R07262, EC 3.1.2.28). Catalysed by 1,4-dihydroxy-2-naphthoyl-CoA hydrolase: llh_9245.
Step 8: 1,4-Dihydroxy-2-naphthoate + all-trans-Polyprenyl diphosphate => Demethylmenaquinol. all-trans-Polyprenyl diphosphate + 1,4-Dihydroxy-2-naphthoate <=> Demethylmenaquinol + Diphosphate + CO2 (R10757, EC 2.5.1.74). Catalysed by 1,4-dihydroxy-2-naphthoate polyprenyltransferase: llh_1150.
Step 9: Demethylmenaquinol => Menaquinol. Demethylmenaquinol + S-Adenosyl-L-methionine <=> Menaquinol + S-Adenosyl-L-homocysteine (R09736, EC 2.1.1.163). Catalysed by demethylmenaquinone methyltransferase / 2-methoxy-6-polyprenyl-1,4-benzoquinol methylase: llh_4090.

## Further reactions
- 2-Methoxy-6-all-trans-polyprenyl-1,4-benzoquinol => 5-Methoxy-2-methyl-3-(all-trans-polyprenyl)benzene-1,4-diol. S-Adenosyl-L-methionine + 2-Methoxy-6-all-trans-polyprenyl-1,4-benzoquinol <=> S-Adenosyl-L-homocysteine + 5-Methoxy-2-methyl-3-(all-trans-polyprenyl)benzene-1,4-diol (R09737, EC 2.1.1.201). Catalysed by demethylmenaquinone methyltransferase / 2-methoxy-6-polyprenyl-1,4-benzoquinol methylase: llh_4090.
- Phylloquinone => Phylloquinol. Phylloquinone + NADH + H+ <=> Phylloquinol + NAD+ (R03816, EC 1.6.5.2). Catalysed by NAD(P)H dehydrogenase (quinone): llh_12590.
- Menaquinone => Menaquinol. Menaquinone + H+ + NADH <=> Menaquinol + NAD+ (R02964, EC 1.6.5.2). Catalysed by NAD(P)H dehydrogenase (quinone): llh_12590.
- 2-Polyprenyl-6-methoxy-1,4-benzoquinone + S-Adenosyl-L-methionine <=> 2-Polyprenyl-3-methyl-6-methoxy-1,4-benzoquinone + S-Adenosyl-L-homocysteine (R08774). Catalysed by demethylmenaquinone methyltransferase / 2-methoxy-6-polyprenyl-1,4-benzoquinol methylase: llh_4090.

The pathway described above: Ubiquinone and other terpenoid-quinone biosynthesis - Lactococcus lactis subsp. cremoris A76
KEGG pathway llr00130
Class: Metabolism > Metabolism of cofactors and vitamins

Ubiquinone (UQ), also called coenzyme Q, and plastoquinone (PQ) are electron carriers in oxidative phosphorylation and photosynthesis, respectively. The quinoid nucleus of ubiquinone is derived from the shikimate pathway; 4-hydroxybenzoate is directly formed from chorismate in bacteria, while it can be formed from either chorismate or tyrosine in yeast. The following biosynthesis of terpenoid moiety involves reactions of prenylation, decarboxylation, and three hydroxylations alternating with three methylations. The order of these reactions are somewhat different between bacteria and yeast. Phylloquinone (vitamin K1), menaquinone (vitamin K2), and tocopherol (vitamin E) are fat-soluble vitamins. Phylloquinone is a compound present in all photosynthetic plants serving as a cofactor for photosystem I-mediated electron transport. Menaquinone is an obligatory component of the electron-transfer pathway in bacteria.

## Modules complete in this genome
- Menaquinone biosynthesis, chorismate (+ polyprenyl-PP) => menaquinol (M00116)
